A KEGG organism pathway
Organism: Salicibibacter kimchii (Prokaryotes > Bacteria > Bacilli > Salicibibacter)
The steps and any description are KEGG's general ones. This genome's genes are matched to them by orthology.
Only part of this genome's gene assignments is listed here. (part 2 of 2)

## Further reactions
- Oxaloacetate <=> Phosphoenolpyruvate. ATP + Oxaloacetate <=> ADP + Phosphoenolpyruvate + CO2 (R00341, EC 4.1.1.49). Catalysed by phosphoenolpyruvate carboxykinase (ATP): pckA (DT065_08540).
- Ectoine <=> N(alpha)-Acetyl-L-2,4-diaminobutyrate. Ectoine + H2O <=> N(alpha)-Acetyl-L-2,4-diaminobutyrate (R09800, EC 3.5.4.44). Catalysed by ectoine hydrolase: DT065_02165, DT065_13450.
- Acetaldehyde <=> Acetate. Acetaldehyde + NAD+ + H2O <=> Acetate + NADH + H+ (R00710, EC 1.2.1.3). Catalysed by aldehyde dehydrogenase (NAD+): DT065_06055, DT065_14125, DT065_14460.
- Acetate <=> Acetyl-CoA. ATP + Acetate + CoA <=> ADP + Acetyl-CoA + Orthophosphate (R00229, EC 6.2.1.13). Catalysed by acetate---CoA ligase (ADP-forming): DT065_03700.
- Acetaldehyde <=> Acetate. Acetaldehyde + NADP+ + H2O <=> Acetate + NADPH + H+ (R00711, EC 1.2.1.-). Catalysed by aldehyde dehydrogenase: DT065_13345, DT065_13705.
- Glycolate <=> Glyoxylate. Glycolate + NADP+ <=> Glyoxylate + NADPH + H+ (R00465, EC 1.1.1.79). Catalysed by glyoxylate/hydroxypyruvate/2-ketogluconate reductase: DT065_06750.
- Glycolate <=> Glyoxylate. Glycolate + Oxygen <=> Glyoxylate + Hydrogen peroxide (R00475, EC 1.1.3.15). Catalysed by glycolate dehydrogenase FAD-binding subunit: DT065_03775; glycolate dehydrogenase iron-sulfur subunit: DT065_03770.
- Glycolate <=> Glyoxylate. Glycolate + Acceptor <=> Glyoxylate + Reduced acceptor (R00476, EC 1.1.99.14). Catalysed by glycolate dehydrogenase FAD-binding subunit: DT065_03775; glycolate dehydrogenase iron-sulfur subunit: DT065_03770.
- Glycolate <=> Glyoxylate. Glycolate + NAD+ <=> Glyoxylate + NADH + H+ (R00717, EC 1.1.1.26). Catalysed by glyoxylate reductase: DT065_14340.
- Succinate <=> Succinyl-CoA. Succinyl-CoA + Acetate <=> Acetyl-CoA + Succinate (R10343, EC 2.8.3.18). Catalysed by succinyl-CoA:acetate CoA-transferase: DT065_09435.
- (S)-Malate <=> Glyoxylate. (S)-Malate + CoA <=> Acetyl-CoA + H2O + Glyoxylate (R00472, EC 2.3.3.9). Catalysed by malate synthase: DT065_07295.
- Pyruvate <=> Phosphoenolpyruvate. ATP + Pyruvate <=> ADP + Phosphoenolpyruvate (R00200, EC 2.7.1.40). Catalysed by pyruvate kinase: pyk (DT065_07830).
- Pyruvate <=> Acetyl-CoA. Pyruvate + CoA + NAD+ <=> Acetyl-CoA + CO2 + NADH + H+ (R00209, EC 1.2.1.104). Catalysed by pyruvate dehydrogenase E1 component subunit alpha: pdhA (DT065_04420), pdhA (DT065_05470); pyruvate dehydrogenase E1 component subunit beta: DT065_04415, DT065_05465; dihydrolipoyl dehydrogenase: lpdA (DT065_01450), lpdA (DT065_05455), DT065_14140; pyruvate dehydrogenase E2 component (dihydrolipoyllysine-residue acetyltransferase): DT065_04410, DT065_05460.
- Succinate semialdehyde <=> Succinate. Succinate semialdehyde + NAD+ + H2O <=> Succinate + NADH + H+ (R00713, EC 1.2.1.16). Catalysed by succinate-semialdehyde dehydrogenase / glutarate-semialdehyde dehydrogenase: DT065_00145, DT065_03645, DT065_10855, DT065_14255.
- Succinate semialdehyde <=> Succinate. Succinate semialdehyde + NADP+ + H2O <=> Succinate + NADPH + H+ (R00714, EC 1.2.1.16, 1.2.1.79). Catalysed by succinate-semialdehyde dehydrogenase / glutarate-semialdehyde dehydrogenase: DT065_00145, DT065_03645, DT065_10855, DT065_14255.
- (S)-3-Hydroxybutanoyl-CoA <=> Acetoacetyl-CoA. (S)-3-Hydroxybutanoyl-CoA + NADP+ <=> Acetoacetyl-CoA + NADPH + H+ (R01976, EC 1.1.1.157). Catalysed by 3-hydroxybutyryl-CoA dehydrogenase: DT065_03350, DT065_03365, DT065_03580.
- Adipyl-CoA <=> 5-Carboxy-2-pentenoyl-CoA. Adipyl-CoA + FAD <=> 5-Carboxy-2-pentenoyl-CoA + FADH2 (R06943, EC 1.3.99.-). Catalysed by acyl-CoA dehydrogenase: DT065_03615.
- L-Glutamate <=> 2-Oxoglutarate. L-Glutamate + NAD+ + H2O <=> 2-Oxoglutarate + Ammonia + NADH + H+ (R00243, EC 1.4.1.2, 1.4.1.3). Catalysed by glutamate dehydrogenase: DT065_01730; glutamate dehydrogenase (NAD(P)+): DT065_06125, DT065_17700.
- 2-Oxoglutarate <=> Succinyl-CoA. 2-Oxoglutarate + CoA + NAD+ <=> Succinyl-CoA + CO2 + NADH + H+ (R08549, EC 1.2.1.105). Catalysed by 2-oxoglutarate dehydrogenase E1 component: DT065_02245; dihydrolipoyl dehydrogenase: lpdA, DT065_14140; 2-oxoglutarate dehydrogenase E2 component (dihydrolipoamide succinyltransferase): DT065_02250.
- 4-Aminobutanoate <=> Succinate semialdehyde. 4-Aminobutanoate + 2-Oxoglutarate <=> Succinate semialdehyde + L-Glutamate (R01648, EC 2.6.1.19). Catalysed by 4-aminobutyrate aminotransferase / (S)-3-amino-2-methylpropionate transaminase / 5-aminovalerate transaminase: DT065_00140.
- L-Glutamyl-tRNA(Glu) <=> (S)-4-Amino-5-oxopentanoate. L-Glutamyl-tRNA(Glu) + NADPH + H+ <=> (S)-4-Amino-5-oxopentanoate + tRNA(Glu) + NADP+ (R04109, EC 1.2.1.70). Catalysed by glutamyl-tRNA reductase: DT065_07020.
- (S)-4-Amino-5-oxopentanoate <=> 5-Aminolevulinate. 5-Aminolevulinate <=> (S)-4-Amino-5-oxopentanoate (R02272, EC 5.4.3.8). Catalysed by glutamate-1-semialdehyde 2,1-aminomutase: DT065_06595, hemL (DT065_06995), DT065_17770.
- 5-Aminolevulinate <=> Porphobilinogen. 2 5-Aminolevulinate <=> Porphobilinogen + 2 H2O (R00036, EC 4.2.1.24). Catalysed by porphobilinogen synthase: DT065_07000.
- Porphobilinogen <=> Hydroxymethylbilane. 4 Porphobilinogen + H2O <=> Hydroxymethylbilane + 4 Ammonia (R00084, EC 2.5.1.61). Catalysed by hydroxymethylbilane synthase: DT065_07010.
- Hydroxymethylbilane <=> Uroporphyrinogen III. Hydroxymethylbilane <=> Uroporphyrinogen III + H2O (R03165, EC 4.2.1.75). Catalysed by uroporphyrinogen-III synthase: DT065_07005, DT065_13680; uroporphyrinogen III methyltransferase / synthase: cobA (DT065_05735).
- Uroporphyrinogen III <=> Precorrin 2. 2 S-Adenosyl-L-methionine + Uroporphyrinogen III <=> 2 S-Adenosyl-L-homocysteine + Precorrin 2 (R03194, EC 2.1.1.107). Catalysed by uroporphyrinogen III methyltransferase / synthase: cobA.
- Isocitrate <=> Glyoxylate. Isocitrate <=> Succinate + Glyoxylate (R00479, EC 4.1.3.1). Catalysed by isocitrate/methylisocitrate lyase: DT065_07310.
- 3-Phospho-D-glycerate <=> 3-Phosphonooxypyruvate. 3-Phospho-D-glycerate + NAD+ <=> 3-Phosphonooxypyruvate + NADH + H+ (R01513, EC 1.1.1.95). Catalysed by D-3-phosphoglycerate dehydrogenase / 2-oxoglutarate reductase: DT065_01695.
- D-Ribose 5-phosphate <=> 5-Phospho-alpha-D-ribose 1-diphosphate. ATP + D-Ribose 5-phosphate <=> AMP + 5-Phospho-alpha-D-ribose 1-diphosphate (R01049, EC 2.7.6.1). Catalysed by ribose-phosphate pyrophosphokinase: DT065_11515, DT065_14345.
- Glutaryl-CoA <=> Glutaconyl-1-CoA. Glutaryl-CoA + Acceptor <=> Glutaconyl-1-CoA + Reduced acceptor (R05579, EC 1.3.99.32). Catalysed by glutaryl-CoA dehydrogenase (non-decarboxylating): DT065_08935.
- D-Lysine <=> 6-Amino-2-oxohexanoate. D-Lysine + 2-Oxo acid <=> 6-Amino-2-oxohexanoate + D-Amino acid (R02851, EC 2.6.1.21). Catalysed by D-alanine transaminase: dat (DT065_01215).
- L-Serine <=> O-Acetyl-L-serine. L-Serine + Acetyl-CoA <=> O-Acetyl-L-serine + CoA (R00586, EC 2.3.1.30). Catalysed by serine O-acetyltransferase: cysE (DT065_11820).
- Hydrogen sulfide + O-Acetyl-L-serine <=> Acetate + L-Cysteine. O-Acetyl-L-serine + Hydrogen sulfide <=> L-Cysteine + Acetate (R00897, EC 2.5.1.47). Catalysed by cysteine synthase: cysK (DT065_08225), cysK (DT065_11665).
- L-Serine <=> 5,10-Methylenetetrahydromethanopterin. L-Serine + 5,6,7,8-Tetrahydromethanopterin <=> 5,10-Methylenetetrahydromethanopterin + Glycine + H2O (R09099, EC 2.1.2.1). Catalysed by glycine hydroxymethyltransferase: DT065_10395.
- 2-Phospho-D-glycerate <=> 3-Phospho-D-glycerate (R01518, EC 5.4.2.11, 5.4.2.12). Catalysed by 2,3-bisphosphoglycerate-independent phosphoglycerate mutase: DT065_09670; 2,3-bisphosphoglycerate-dependent phosphoglycerate mutase: DT065_17000.
- alpha-D-Glucose 6-phosphate <=> beta-D-Fructose 6-phosphate (R02740, EC 5.3.1.9). Catalysed by glucose-6-phosphate isomerase: DT065_08785.
- 4-Hydroxybenzoate <=> Phenol. 4-Hydroxybenzoate <=> Phenol + CO2 (R01238, EC 4.1.1.61). Catalysed by flavin prenyltransferase: DT065_01850.
- Formate <=> CO2. Formate + NAD+ <=> H+ + CO2 + NADH (R00519, EC 1.17.1.9). Catalysed by formate dehydrogenase major subunit: DT065_13850.
- 2,3-Dihydroxytoluene <=> 2-Hydroxy-6-keto-2,4-heptadienoate. 2,3-Dihydroxytoluene + Oxygen <=> 2-Hydroxy-6-keto-2,4-heptadienoate (R04089, EC 1.13.11.2). Catalysed by catechol 2,3-dioxygenase: DT065_15155; catechol 2,3-dioxygenase: DT065_09180.
- Formaldehyde <=> Formate. Formaldehyde + NAD+ + H2O <=> Formate + NADH + H+ (R00604, EC 1.2.1.46). Catalysed by glutathione-independent formaldehyde dehydrogenase: fdhA (DT065_07370), fdhA (DT065_10110).
- S-(Hydroxymethyl)glutathione <=> S-Formylglutathione. S-(Hydroxymethyl)glutathione + NAD+ <=> S-Formylglutathione + NADH + H+ (R06983, EC 1.1.1.284). Catalysed by S-(hydroxymethyl)glutathione dehydrogenase / alcohol dehydrogenase: DT065_13325.
- D-Gluconic acid <=> 2-Keto-D-gluconic acid. D-Gluconic acid + NADP+ <=> 2-Keto-D-gluconic acid + NADPH + H+ (R01739, EC 1.1.1.215). Catalysed by glyoxylate/hydroxypyruvate/2-ketogluconate reductase: DT065_06750.
- D-Gluconic acid <=> 2-Keto-D-gluconic acid. D-Gluconic acid + FAD <=> 2-Keto-D-gluconic acid + FADH2 (R01741, EC 1.1.99.3). Catalysed by gluconate 2-dehydrogenase alpha chain: DT065_05620, DT065_07785, DT065_08030, DT065_14025, DT065_17635; gluconate 2-dehydrogenase gamma chain: DT065_05635, DT065_14020, DT065_17630.
- L-Aspartate 4-semialdehyde <=> (2S,4S)-4-Hydroxy-2,3,4,5-tetrahydrodipicolinate. L-Aspartate 4-semialdehyde + Pyruvate <=> (2S,4S)-4-Hydroxy-2,3,4,5-tetrahydrodipicolinate + H2O (R10147, EC 4.3.3.7). Catalysed by 4-hydroxy-tetrahydrodipicolinate synthase: DT065_02175, hpaI (DT065_14200).
- Ectoine <=> 5-Hydroxyectoine. Ectoine + 2-Oxoglutarate + Oxygen <=> 5-Hydroxyectoine + Succinate + CO2 (R08050, EC 1.14.11.55). Catalysed by ectoine hydroxylase: thpD (DT065_11560).
- 5-Hydroxyectoine <=> (2S,3S)-2-Acetamido-3-hydroxy-4-aminobutyrate. 5-Hydroxyectoine + H2O <=> (2S,3S)-2-Acetamido-3-hydroxy-4-aminobutyrate (R13638, EC 3.5.4.44). Catalysed by ectoine hydrolase: DT065_02165, DT065_13450.
- 3-Hydroxypimeloyl-CoA <=> 3-Oxopimeloyl-CoA. 3-Hydroxypimeloyl-CoA + NAD+ <=> 3-Oxopimeloyl-CoA + NADH + H+ (R05305, EC 1.1.1.35). Catalysed by 3-hydroxyacyl-CoA dehydrogenase: DT065_09335.
- 3-Oxopimeloyl-CoA <=> Glutaryl-CoA. 3-Oxopimeloyl-CoA + CoA <=> Glutaryl-CoA + Acetyl-CoA (R05586, EC 2.3.1.16). Catalysed by acetyl-CoA acyltransferase: DT065_09330, DT065_13220, DT065_16670.
- Urea <=> HCO3- + Ammonia. Urea + 2 H2O <=> HCO3- + 2 Ammonia (R13420, EC 3.5.1.5). Catalysed by urease subunit alpha: ureC (DT065_12390); urease subunit beta: DT065_12385; urease subunit gamma: ureA (DT065_12380).
- Ammonia <=> L-Glutamine. ATP + L-Glutamate + Ammonia <=> ADP + Orthophosphate + L-Glutamine (R00253, EC 6.3.1.2). Catalysed by glutamine synthetase: glnA (DT065_02835).
- Acrylic acid <=> Acrylamide. Acrylic acid + Ammonia <=> Acrylamide + H2O (R05551, EC 3.5.1.4). Catalysed by amidase: DT065_13445, DT065_15280.
- 3'-Phosphoadenylyl sulfate <=> Adenylyl sulfate. 3'-Phosphoadenylyl sulfate + H2O <=> Adenylyl sulfate + Orthophosphate (R00508, EC 3.1.3.7). Catalysed by bifunctional oligoribonuclease and PAP phosphatase NrnA: DT065_07870.
- O-Succinyl-L-homoserine + Hydrogen sulfide <=> L-Homocysteine + Succinate (R01288, EC 2.5.1.48). Catalysed by cystathionine gamma-synthase: DT065_01745.
- Thiosulfate <=> Sulfite. Thiosulfate + Cyanide ion <=> Sulfite + Thiocyanate (R01931, EC 2.8.1.1). Catalysed by thiosulfate/3-mercaptopyruvate sulfurtransferase: DT065_03900.
- Parapyruvate <=> Pyruvate. Parapyruvate <=> 2 Pyruvate (R00008, EC 4.1.3.17). Catalysed by 4-hydroxy-4-methyl-2-oxoglutarate aldolase: DT065_09600.
- D-Glucose 1-phosphate <=> UDP-glucose. UTP + D-Glucose 1-phosphate <=> Diphosphate + UDP-glucose (R00289, EC 2.7.7.9). Catalysed by UTP--glucose-1-phosphate uridylyltransferase: galU (DT065_10020).
- UDP-glucose <=> UDP-glucuronate. UDP-glucose + H2O + 2 NAD+ <=> UDP-glucuronate + 2 NADH + 2 H+ (R00286, EC 1.1.1.22). Catalysed by UDPglucose 6-dehydrogenase: DT065_10015.
- 4-Carboxy-4-hydroxy-2-oxoadipate <=> Pyruvate + Oxaloacetate. 4-Carboxy-4-hydroxy-2-oxoadipate <=> Oxaloacetate + Pyruvate (R00350, EC 4.1.3.17). Catalysed by 4-hydroxy-4-methyl-2-oxoglutarate aldolase: DT065_09600.
- Ethanol <=> Acetaldehyde. Ethanol + NAD+ <=> Acetaldehyde + NADH + H+ (R00754, EC 1.1.1.1). Catalysed by S-(hydroxymethyl)glutathione dehydrogenase / alcohol dehydrogenase: DT065_13325; alcohol dehydrogenase, propanol-preferring: DT065_03650.
- D-Fructose 1-phosphate <=> Glycerone phosphate. D-Fructose 1-phosphate <=> Glycerone phosphate + D-Glyceraldehyde (R02568, EC 4.1.2.13). Catalysed by fructose-bisphosphate aldolase, class I: DT065_03855.
- beta-D-Glucose <=> beta-D-Glucose 6-phosphate. ATP + beta-D-Glucose <=> ADP + beta-D-Glucose 6-phosphate (R01600, EC 2.7.1.2). Catalysed by glucokinase: DT065_00980.
- alpha-D-Glucose <=> alpha-D-Glucose 6-phosphate. ATP + alpha-D-Glucose <=> ADP + alpha-D-Glucose 6-phosphate (R01786, EC 2.7.1.2). Catalysed by glucokinase: DT065_00980.
- D-Glucose 1-phosphate <=> alpha-D-Glucose 6-phosphate (R00959, EC 5.4.2.2). Catalysed by phosphoglucomutase: DT065_18120.
- Butanal <=> Butanoyl-CoA. Butanal + CoA + NAD+ <=> Butanoyl-CoA + NADH + H+ (R01172, EC 1.2.1.10, 1.2.1.87). Catalysed by acetaldehyde dehydrogenase: DT065_12680, DT065_15110; acetaldehyde/propanal dehydrogenase: DT065_13785, DT065_15200.
- Butanoyl-CoA <=> Crotonoyl-CoA. Butanoyl-CoA + FAD <=> FADH2 + Crotonoyl-CoA (R01175, EC 1.3.8.1). Catalysed by butyryl-CoA dehydrogenase: DT065_10500, DT065_12640.
- Benzoyl phosphate <=> Benzoate. Benzoyl phosphate + H2O <=> Benzoate + Orthophosphate (R01421, EC 3.6.1.7). Catalysed by acylphosphatase: DT065_18130.
- L-Homoserine <=> O-Phospho-L-homoserine. ATP + L-Homoserine <=> ADP + O-Phospho-L-homoserine (R01771, EC 2.7.1.39). Catalysed by homoserine kinase: DT065_08975.
- O-Phospho-L-homoserine <=> L-Threonine. O-Phospho-L-homoserine + H2O <=> L-Threonine + Orthophosphate (R01466, EC 4.2.3.1). Catalysed by threonine synthase: DT065_08980.
- L-Threonine <=> Glycine. L-Threonine <=> Glycine + Acetaldehyde (R00751, EC 4.1.2.48). Catalysed by threonine aldolase: DT065_17145.
- L-Homoserine <=> L-Aspartate 4-semialdehyde. L-Homoserine + NAD+ <=> L-Aspartate 4-semialdehyde + NADH + H+ (R01773, EC 1.1.1.3). Catalysed by homoserine dehydrogenase: DT065_02155, DT065_08985.
- L-Homoserine <=> L-Aspartate 4-semialdehyde. L-Homoserine + NADP+ <=> L-Aspartate 4-semialdehyde + NADPH + H+ (R01775, EC 1.1.1.3). Catalysed by homoserine dehydrogenase: DT065_02155, DT065_08985.
- L-Homoserine <=> O-Succinyl-L-homoserine. Succinyl-CoA + L-Homoserine <=> CoA + O-Succinyl-L-homoserine (R01777, EC 2.3.1.46). Catalysed by homoserine O-succinyltransferase/O-acetyltransferase: DT065_02645.
- 4-Hydroxyphenylacetate <=> 3,4-Dihydroxyphenylacetate. 4-Hydroxyphenylacetate + Oxygen + NADH + H+ <=> 3,4-Dihydroxyphenylacetate + NAD+ + H2O (R02698, EC 1.14.14.9). Catalysed by 4-hydroxyphenylacetate 3-monooxygenase: DT065_12605, hpaB (DT065_14095), DT065_14180, DT065_15175; anthranilate 3-monooxygenase (FAD) / 4-hydroxyphenylacetate 3-monooxygenase: DT065_13750.
- N-Succinyl-LL-2,6-diaminoheptanedioate <=> LL-2,6-Diaminoheptanedioate. N-Succinyl-LL-2,6-diaminoheptanedioate + H2O <=> Succinate + LL-2,6-Diaminoheptanedioate (R02734, EC 3.5.1.18). Catalysed by succinyl-diaminopimelate desuccinylase: DT065_10420.
- LL-2,6-Diaminoheptanedioate <=> meso-2,6-Diaminoheptanedioate (R02735, EC 5.1.1.7). Catalysed by diaminopimelate epimerase: DT065_08940.
- meso-2,6-Diaminoheptanedioate <=> L-Lysine. meso-2,6-Diaminoheptanedioate <=> L-Lysine + CO2 (R00451, EC 4.1.1.20). Catalysed by diaminopimelate decarboxylase: lysA (DT065_01595).
- D-Allose 6-phosphate <=> D-Allulose 6-phosphate (R09030, EC 5.3.1.6). Catalysed by ribose 5-phosphate isomerase B: rpiB.
- 3-Hydroxy-3-(4-methylpent-3-en-1-yl)glutaryl-CoA <=> 7-Methyl-3-oxo-6-octenoyl-CoA. 3-Hydroxy-3-(4-methylpent-3-en-1-yl)glutaryl-CoA <=> 7-Methyl-3-oxo-6-octenoyl-CoA + Acetate (R08090, EC 4.1.3.4). Catalysed by hydroxymethylglutaryl-CoA lyase: DT065_10120.
- 7-Methyl-3-oxo-6-octenoyl-CoA <=> 5-Methylhex-4-enoyl-CoA + Acetyl-CoA. 7-Methyl-3-oxo-6-octenoyl-CoA + CoA <=> 5-Methylhex-4-enoyl-CoA + Acetyl-CoA (R08091, EC 2.3.1.16). Catalysed by acetyl-CoA acyltransferase: DT065_09330, DT065_13220, DT065_16670.
- 5-Methyl-3-oxo-4-hexenoyl-CoA <=> 3-Methylcrotonyl-CoA. 5-Methyl-3-oxo-4-hexenoyl-CoA + CoA <=> 3-Methylcrotonyl-CoA + Acetyl-CoA (R08095, EC 2.3.1.16). Catalysed by acetyl-CoA acyltransferase: DT065_09330, DT065_13220, DT065_16670.
- O-Phospho-L-serine <=> 3-Phosphonooxypyruvate. O-Phospho-L-serine + 2-Oxoglutarate <=> 3-Phosphonooxypyruvate + L-Glutamate (R04173, EC 2.6.1.52). Catalysed by phosphoserine aminotransferase: DT065_18270.
- 2,3,4,5-Tetrahydrodipicolinate <=> (2S,4S)-4-Hydroxy-2,3,4,5-tetrahydrodipicolinate. 2,3,4,5-Tetrahydrodipicolinate + NAD+ + H2O <=> (2S,4S)-4-Hydroxy-2,3,4,5-tetrahydrodipicolinate + NADH + H+ (R04198, EC 1.17.1.8). Catalysed by 4-hydroxy-tetrahydrodipicolinate reductase: DT065_01985.
- 2,3,4,5-Tetrahydrodipicolinate <=> (2S,4S)-4-Hydroxy-2,3,4,5-tetrahydrodipicolinate. 2,3,4,5-Tetrahydrodipicolinate + NADP+ + H2O <=> (2S,4S)-4-Hydroxy-2,3,4,5-tetrahydrodipicolinate + NADPH + H+ (R04199, EC 1.17.1.8). Catalysed by 4-hydroxy-tetrahydrodipicolinate reductase: DT065_01985.
- N-Succinyl-LL-2,6-diaminoheptanedioate <=> N-Succinyl-2-L-amino-6-oxoheptanedioate. N-Succinyl-LL-2,6-diaminoheptanedioate + 2-Oxoglutarate <=> N-Succinyl-2-L-amino-6-oxoheptanedioate + L-Glutamate (R04475, EC 2.6.1.17). Catalysed by acetylornithine/N-succinyldiaminopimelate aminotransferase: DT065_06450.
- 3-Sulfocatechol <=> 2-Hydroxymuconate. 3-Sulfocatechol + Oxygen + H2O <=> 2-Hydroxymuconate + Sulfite (R07795, EC 1.13.11.2). Catalysed by catechol 2,3-dioxygenase: DT065_15155; catechol 2,3-dioxygenase: DT065_09180.
- Chloroacetaldehyde <=> Chloroacetic acid. Chloroacetaldehyde + NAD+ + H2O <=> Chloroacetic acid + NADH + H+ (R05286, EC 1.2.1.3). Catalysed by aldehyde dehydrogenase (NAD+): DT065_06055, DT065_14125, DT065_14460.
- Chloroacetic acid <=> Glycolate. Chloroacetic acid + H2O <=> Glycolate + Hydrochloric acid (R05287, EC 3.8.1.2, 3.8.1.3). Catalysed by 2-haloacid dehalogenase: DT065_18545; haloacetate dehalogenase: DT065_06160.
- trans-3-Chloro-2-propene-1-ol <=> trans-3-Chloroallyl aldehyde. trans-3-Chloro-2-propene-1-ol + NAD+ <=> trans-3-Chloroallyl aldehyde + NADH + H+ (R05233, EC 1.1.1.1). Catalysed by S-(hydroxymethyl)glutathione dehydrogenase / alcohol dehydrogenase: DT065_13325; alcohol dehydrogenase, propanol-preferring: DT065_03650.
- trans-3-Chloroallyl aldehyde <=> trans-3-Chloroacrylic acid. trans-3-Chloroallyl aldehyde + H2O <=> trans-3-Chloroacrylic acid + 2 H+ (R05237, EC 1.2.1.3). Catalysed by aldehyde dehydrogenase (NAD+): DT065_06055, DT065_14125, DT065_14460.
- cis-3-Chloro-2-propene-1-ol <=> cis-3-Chloroallyl aldehyde. cis-3-Chloro-2-propene-1-ol + NAD+ <=> cis-3-Chloroallyl aldehyde + NADH + H+ (R05234, EC 1.1.1.1). Catalysed by S-(hydroxymethyl)glutathione dehydrogenase / alcohol dehydrogenase: DT065_13325; alcohol dehydrogenase, propanol-preferring: DT065_03650.
- cis-3-Chloroallyl aldehyde <=> cis-3-Chloroacrylic acid. cis-3-Chloroallyl aldehyde + H2O <=> cis-3-Chloroacrylic acid + 2 H+ (R05238, EC 1.2.1.3). Catalysed by aldehyde dehydrogenase (NAD+): DT065_06055, DT065_14125, DT065_14460.
- 3-Vinylcatechol <=> 2-Hydroxy-6-oxoocta-2,4,7-trienoate. 3-Vinylcatechol + Oxygen <=> 2-Hydroxy-6-oxoocta-2,4,7-trienoate (R05404, EC 1.13.11.2). Catalysed by catechol 2,3-dioxygenase: DT065_15155; catechol 2,3-dioxygenase: DT065_09180.
- Benzoylacetyl-CoA <=> Benzoyl-CoA. Benzoylacetyl-CoA + CoA <=> Benzoyl-CoA + Acetyl-CoA (R05506, EC 2.3.1.16). Catalysed by acetyl-CoA acyltransferase: DT065_09330, DT065_13220, DT065_16670.
- 4-Chlorocatechol <=> 5-Chloro-2-hydroxymuconic semialdehyde. 4-Chlorocatechol + Oxygen <=> 5-Chloro-2-hydroxymuconic semialdehyde (R05406, EC 1.13.11.2). Catalysed by catechol 2,3-dioxygenase: DT065_15155; catechol 2,3-dioxygenase: DT065_09180.
- 4-Hydroxyphenacyl alcohol <=> 4-Hydroxybenzoate. 4-Hydroxyphenacyl alcohol + Oxygen <=> 4-Hydroxybenzoate + Formate (R01305, EC 1.13.11.41). Catalysed by 2,4'-dihydroxyacetophenone dioxygenase: DT065_14060.
- 1-Hydroxymethylnaphthalene <=> 1-Naphthaldehyde. 1-Hydroxymethylnaphthalene + NAD+ <=> 1-Naphthaldehyde + NADH + H+ (R06917, EC 1.1.1.1). Catalysed by S-(hydroxymethyl)glutathione dehydrogenase / alcohol dehydrogenase: DT065_13325; alcohol dehydrogenase, propanol-preferring: DT065_03650.
- (2-Naphthyl)methanol <=> 2-Naphthaldehyde. (2-Naphthyl)methanol + NAD+ <=> 2-Naphthaldehyde + NADH + H+ (R06927, EC 1.1.1.1). Catalysed by S-(hydroxymethyl)glutathione dehydrogenase / alcohol dehydrogenase: DT065_13325; alcohol dehydrogenase, propanol-preferring: DT065_03650.
- 2-Phenylacetamide <=> Phenylacetic acid. 2-Phenylacetamide + H2O <=> Phenylacetic acid + Ammonia (R02540, EC 3.5.1.4). Catalysed by amidase: DT065_13445, DT065_15280.
- Phenylacetonitrile <=> Phenylacetic acid. Phenylacetonitrile + 2 H2O <=> Phenylacetic acid + Ammonia (R07855, EC 3.5.5.1). Catalysed by nitrilase: DT065_12215.
- Benzonitrile <=> Benzoate. Benzonitrile + 2 H2O <=> Benzoate + Ammonia (R05591, EC 3.5.5.1). Catalysed by nitrilase: DT065_12215.
- Benzamide <=> Benzoate. Benzamide + H2O <=> Benzoate + Ammonia (R05590, EC 3.5.1.4). Catalysed by amidase: DT065_13445, DT065_15280.
- Methanesulfonic acid <=> Sulfite. Methanesulfonic acid + Reduced FMN + Oxygen <=> FMN + Sulfite + H2O + Formaldehyde (R10206, EC 1.14.14.34, 1.14.14.5). Catalysed by FMN reductase: DT065_10860.
- 3,24-Dioxocholest-4-en-26-oyl-CoA <=> 3-Oxochol-4-en-24-oyl-CoA. 3,24-Dioxocholest-4-en-26-oyl-CoA + CoA <=> 3-Oxochol-4-en-24-oyl-CoA + Propanoyl-CoA (R13467, EC 2.3.1.16). Catalysed by acetyl-CoA acyltransferase: DT065_09330, DT065_13220, DT065_16670.
- 3,22-Dioxochol-4-en-24-oyl-CoA <=> 3-Oxopregnene-20-carboxyl-CoA. 3,22-Dioxochol-4-en-24-oyl-CoA + CoA <=> 3-Oxopregnene-20-carboxyl-CoA + Acetyl-CoA (R13471, EC 2.3.1.16). Catalysed by acetyl-CoA acyltransferase: DT065_09330, DT065_13220, DT065_16670.
- 3-[(3aS,4S,5R,7aS)-5-Hydroxy-7a-methyl-1-oxooctahydro-1H-inden-4-yl]-3-oxopropanoyl-CoA <=> (3aS,4S,5R,7aS)-5-Hydroxy-7a-methyl-1-oxooctahydro-1H-indene-4-carboxyl-CoA + Acetyl-CoA. 3-[(3aS,4S,5R,7aS)-5-Hydroxy-7a-methyl-1-oxooctahydro-1H-inden-4-yl]-3-oxopropanoyl-CoA + CoA <=> (3aS,4S,5R,7aS)-5-Hydroxy-7a-methyl-1-oxooctahydro-1H-indene-4-carboxyl-CoA + Acetyl-CoA (R13479, EC 2.3.1.16). Catalysed by acetyl-CoA acyltransferase: DT065_09330, DT065_13220, DT065_16670.
- 9-Carboxy-6-methyl-3,7-dioxononanoyl-CoA <=> 7-Carboxy-4-methyl-5-oxoheptanoyl-CoA. 9-Carboxy-6-methyl-3,7-dioxononanoyl-CoA + CoA <=> 7-Carboxy-4-methyl-5-oxoheptanoyl-CoA + Acetyl-CoA (R13483, EC 2.3.1.16). Catalysed by acetyl-CoA acyltransferase: DT065_09330, DT065_13220, DT065_16670.

Name of this pathway: Microbial metabolism in diverse environments - Salicibibacter kimchii
KEGG pathway rue01120

## Modules complete in this genome
- Ectoine biosynthesis, aspartate => ectoine (M00033)
- Pentose phosphate pathway, non-oxidative phase, fructose-6P => ribose-5P (M00007)
- Assimilatory sulfate reduction, sulfate => H2S (M00176)
- Catechol meta-cleavage, catechol => acetyl-CoA / 4-methylcatechol => propanoyl-CoA (M00569)
- Methylcitrate cycle (M00982)
